A KEGG organism pathway
Organism: Paenibacillus nitricinens (Prokaryotes > Bacteria > Bacilli > Paenibacillus)
Genes are placed on KEGG's reference pathway by orthology. The organism may not use every step.
Only part of this genome's gene assignments is listed here.

Reaction sequence 1 (genes listed for only part of it)
Step 1: beta-D-Glucose 6-phosphate => D-Glucono-1,5-lactone 6-phosphate. Reaction R02736 or R10907.
Step 2: D-Glucono-1,5-lactone 6-phosphate => 6-Phospho-D-gluconate. Reaction R02035.
Step 3: 6-Phospho-D-gluconate => D-Ribulose 5-phosphate. 6-Phospho-D-gluconate + NADP+ <=> D-Ribulose 5-phosphate + CO2 + NADPH + H+ (R01528, EC 1.1.1.44). Catalysed by 6-phosphogluconate dehydrogenase: gndA (ACN6KS_11835), gnd (ACN6KS_16815). Alternatively: 6-Phospho-D-gluconate + NAD+ <=> D-Ribulose 5-phosphate + CO2 + NADH + H+ (R10221, EC 1.1.1.343). Catalysed by 6-phosphogluconate dehydrogenase: gndA, gnd.

Further reactions
Acetyl-CoA => Malonyl-CoA. ATP + Acetyl-CoA + HCO3- <=> ADP + Orthophosphate + Malonyl-CoA (R00742, EC 6.4.1.2). Catalysed by acetyl-CoA carboxylase, biotin carboxylase subunit: accC (ACN6KS_21405).
Succinate <=> Succinyl-CoA. ATP + Succinate + CoA <=> ADP + Orthophosphate + Succinyl-CoA (R00405, EC 6.2.1.5). Catalysed by succinyl-CoA synthetase alpha subunit: sucD (ACN6KS_18265); succinyl-CoA synthetase beta subunit: sucC (ACN6KS_18270).
3-Phospho-D-glyceroyl phosphate <=> D-Glyceraldehyde 3-phosphate. D-Glyceraldehyde 3-phosphate + Orthophosphate + NAD+ <=> 3-Phospho-D-glyceroyl phosphate + NADH + H+ (R01061, EC 1.2.1.12). Catalysed by glyceraldehyde 3-phosphate dehydrogenase (phosphorylating): gap (ACN6KS_00915).
D-Glyceraldehyde 3-phosphate <=> Glycerone phosphate (R01015, EC 5.3.1.1). Catalysed by triosephosphate isomerase (TIM): tpiA (ACN6KS_00925).
2-Oxoglutarate <=> Isocitrate. Isocitrate + NADP+ <=> 2-Oxoglutarate + CO2 + NADPH + H+ (R00267, EC 1.1.1.42). Catalysed by isocitrate dehydrogenase: icd (ACN6KS_09295).
Phosphoenolpyruvate => Pyruvate. ATP + Pyruvate <=> ADP + Phosphoenolpyruvate (R00200, EC 2.7.1.40). Catalysed by pyruvate kinase: pyk (ACN6KS_09260).
Hydrogen peroxide => Oxygen. 2 Hydrogen peroxide <=> Oxygen + 2 H2O (R00009, EC 1.11.1.6). Catalysed by catalase: katA (ACN6KS_04300).
Glycine => Ammonia. Glycine + Tetrahydrofolate + NAD+ <=> 5,10-Methylenetetrahydrofolate + Ammonia + CO2 + NADH + H+ (R01221, EC 1.4.1.27). Catalysed by glycine cleavage system T protein (aminomethyltransferase): gcvT (ACN6KS_27920).
Acetyl phosphate <=> Acetyl-CoA. Acetyl-CoA + Orthophosphate <=> CoA + Acetyl phosphate (R00230, EC 2.3.1.8). Catalysed by putative phosphotransacetylase: pduL (ACN6KS_17805).
Acetate => Acetyl-CoA. ATP + Acetate + CoA <=> AMP + Diphosphate + Acetyl-CoA (R00235, EC 6.2.1.1). Catalysed by acetyl-CoA synthetase: mbcS (ACN6KS_04170), acsA (ACN6KS_11910).
D-Ribulose 5-phosphate + Formaldehyde <=> D-arabino-Hex-3-ulose 6-phosphate (R05338, EC 4.1.2.43). Catalysed by 3-hexulose-6-phosphate synthase: hxlA (ACN6KS_29055).
[Protein]-S8-aminomethyldihydrolipoyllysine + Tetrahydrofolate <=> Dihydrolipoylprotein + 5,10-Methylenetetrahydrofolate + Ammonia (R04125, EC 2.1.2.10). Catalysed by glycine cleavage system T protein (aminomethyltransferase): gcvT.
L-Serine => Ammonia + Pyruvate. L-Serine <=> Pyruvate + Ammonia (R00220, EC 4.3.1.19). Catalysed by threonine dehydratase: ilvA (ACN6KS_03470).

Name of this pathway: Carbon metabolism - Paenibacillus nitricinens
KEGG pathway pnj01200
Class: Pathway map

Modules complete in this genome
Formaldehyde assimilation, ribulose monophosphate pathway (M00345)
